Cyanoamino acid metabolism in Fusobacterium varium
Subsystem of 856.21 (emmamglass/PATHGENN), a genome-scale metabolic model of Fusobacterium varium. It holds 5 reactions and 6 genes.
The model file names no subsystems; reactions are grouped by the subsystem or pathway that their identifiers have in BiGG, VMH, KEGG or MetaCyc, so a group may be only a fragment of its pathway.
Identifiers like gms:SOIL9_79060 are KEGG genes, often of other species, which seem to stand in for this genome's matching genes.

1. alpha-Aminopropiononitrile aminohydrolase, EC 3.5.5.1
   alpha-Aminopropiononitrile + 2 H2O + H+ ⇌ D-Alanine + NH3  (cytosol)
   Genes: gms:SOIL9_79060 or ful:C4N20_08085

2. gamma-Amino-gamma-cyanobutanoate aminohydrolase, EC 3.5.5.1
   4-Amino-4-cyanobutanoic acid + 2 H2O ⇌ NH3 + D-Glutamate  (cytosol)
   Genes: gms:SOIL9_79060 or ful:C4N20_08085

3. (5-Glutamyl)-peptide:amino-acid 5-glutamyltransferase, EC 2.3.2.2
   L-3-Cyanoalanine + L-Glutamate ⇌ gamma-Glutamyl-beta-cyanoalanine + H2O  (cytosol)
   Genes: fva:FV113G1_27300 or ful:C4N20_09780 or ful:C4N20_10035

4. (R)-Prunasin beta-D-glucohydrolase, EC 3.2.1.118
   H2O + (R)-Prunasin ⇌ Mandelonitrile + ALPHA-D-GLUCOSE  (cytosol)
   Genes: now:GBF35_11770

5. amygdalin beta-glucosidase, EC 3.2.1.117
   (R)-Prunasin + ALPHA-D-GLUCOSE ⇌ (R)-Amygdalin + H2O  (cytosol)
   Genes: now:GBF35_11770

Genes: gms:SOIL9_79060, ful:C4N20_08085, fva:FV113G1_27300, ful:C4N20_09780, ful:C4N20_10035, now:GBF35_11770